Biosynthesis of cofactors - Bacillus sp. KH172YL63
KEGG pathway back01240
Organism: Bacillus sp. KH172YL63 (Prokaryotes > Bacteria > Bacilli > Bacillus)
The steps and any description are KEGG's general ones. This genome's genes are matched to them by orthology.
Only part of this genome's gene assignments is listed here.
Class: Pathway map

Pyrimidine ribonucleotide biosynthesis, UMP => UDP/UTP,CDP/CTP (module M00052, partly present):
Step 1: UMP <=> UDP. ATP + UMP <=> ADP + UDP (R00158, EC 2.7.4.22). Catalysed by uridylate kinase: smbA (KH172YL63_15170).
Step 2: UDP <=> UTP. Reaction R00156.
Step 3: UTP => CTP. ATP + UTP + Ammonia <=> ADP + Orthophosphate + CTP (R00571, EC 6.3.4.2). Catalysed by CTP synthase: pyrG (KH172YL63_40890). Alternatively: ATP + UTP + L-Glutamine + H2O <=> ADP + Orthophosphate + CTP + L-Glutamate (R00573, EC 6.3.4.2). Catalysed by CTP synthase: pyrG.
Step 4: CTP <=> CDP. Reaction R00570.

Further reactions:
* L-Glutamate => L-Glutamyl-tRNA(Glu). tRNA(Glu) + L-Glutamate + ATP <=> L-Glutamyl-tRNA(Glu) + Diphosphate + AMP (R05578, EC 6.1.1.24). Catalysed by nondiscriminating glutamyl-tRNA synthetase: gltX (KH172YL63_00980).
* L-Glutamyl-tRNA(Glu) => (S)-4-Amino-5-oxopentanoate. L-Glutamyl-tRNA(Glu) + NADPH + H+ <=> (S)-4-Amino-5-oxopentanoate + tRNA(Glu) + NADP+ (R04109, EC 1.2.1.70). Catalysed by glutamyl-tRNA reductase: hemA (KH172YL63_31580).
* Uroporphyrinogen III => Coproporphyrinogen III. Uroporphyrinogen III <=> Coproporphyrinogen III + 4 CO2 (R03197, EC 4.1.1.37). Catalysed by uroporphyrinogen decarboxylase: hemE (KH172YL63_10800).
* Malonyl-[acp] methyl ester => 3-Ketoglutaryl-[acp] methyl ester. Malonyl-[acp] methyl ester + Malonyl-[acyl-carrier protein] <=> 3-Ketoglutaryl-[acp] methyl ester + CO2 + Acyl-carrier protein (R10115, EC 2.3.1.179). Catalysed by 3-oxoacyl-[acyl-carrier-protein] synthase II: fabF (KH172YL63_11640).
* Enoylglutaryl-[acp] methyl ester => Glutaryl-[acp] methyl ester. Enoylglutaryl-[acp] methyl ester + NADPH + H+ <=> Glutaryl-[acp] methyl ester + NADP+ (R10118, EC 1.3.1.10). Catalysed by enoyl-[acyl-carrier protein] reductase I: fabI (KH172YL63_11940).
* Glutaryl-[acp] methyl ester => 3-Ketopimeloyl-[acp] methyl ester. Glutaryl-[acp] methyl ester + Malonyl-[acyl-carrier protein] <=> 3-Ketopimeloyl-[acp] methyl ester + CO2 + Acyl-carrier protein (R10119, EC 2.3.1.179). Catalysed by 3-oxoacyl-[acyl-carrier-protein] synthase II: fabF.
* Enoylpimeloyl-[acp] methyl ester => Pimeloyl-[acyl-carrier protein] methyl ester. Enoylpimeloyl-[acp] methyl ester + NADPH + H+ <=> Pimeloyl-[acyl-carrier protein] methyl ester + NADP+ (R10122, EC 1.3.1.10). Catalysed by enoyl-[acyl-carrier protein] reductase I: fabI.
* GTP => 2,5-Diamino-6-(5-phospho-D-ribosylamino)pyrimidin-4(3H)-one. GTP + 4 H2O <=> Formate + 2,5-Diamino-6-(5-phospho-D-ribosylamino)pyrimidin-4(3H)-one + 2 Orthophosphate (R00425, EC 3.5.4.25). Catalysed by 3,4-dihydroxy 2-butanone 4-phosphate synthase / GTP cyclohydrolase II: ribBA (KH172YL63_24970).
* 5-Amino-6-(5'-phospho-D-ribitylamino)uracil => 5-Amino-6-(1-D-ribitylamino)uracil. 5-Amino-6-(5'-phospho-D-ribitylamino)uracil + H2O <=> 5-Amino-6-(1-D-ribitylamino)uracil + Orthophosphate (R07280, EC 3.1.3.104). Catalysed by 5-amino-6-(5-phospho-D-ribitylamino)uracil phosphatase: yitU (KH172YL63_11510).
* D-Ribulose 5-phosphate => L-3,4-Dihydroxybutan-2-one 4-phosphate. D-Ribulose 5-phosphate <=> L-3,4-Dihydroxybutan-2-one 4-phosphate + Formate (R07281, EC 4.1.99.12). Catalysed by 3,4-dihydroxy 2-butanone 4-phosphate synthase / GTP cyclohydrolase II: ribBA.
* 6,7-Dimethyl-8-(D-ribityl)lumazine => Riboflavin. 2 6,7-Dimethyl-8-(D-ribityl)lumazine <=> Riboflavin + 5-Amino-6-(1-D-ribitylamino)uracil (R00066, EC 2.5.1.9). Catalysed by riboflavin synthase: ribE (KH172YL63_24980).
* (S)-Dihydroorotate => Orotate. (S)-Dihydroorotate + NAD+ <=> Orotate + H+ + NADH (R01869, EC 1.3.1.14). Catalysed by dihydroorotate dehydrogenase electron transfer subunit: pyrK (KH172YL63_14250); dihydroorotate dehydrogenase (NAD+) catalytic subunit: pyrD (KH172YL63_14260).
* Orotate + 5-Phospho-alpha-D-ribose 1-diphosphate => Orotidine 5'-phosphate. Orotidine 5'-phosphate + Diphosphate <=> Orotate + 5-Phospho-alpha-D-ribose 1-diphosphate (R01870, EC 2.4.2.10). Catalysed by orotate phosphoribosyltransferase: pyrE (KH172YL63_14280).
* IMP => N6-(1,2-Dicarboxyethyl)-AMP. GTP + IMP + L-Aspartate <=> GDP + Orthophosphate + N6-(1,2-Dicarboxyethyl)-AMP (R01135, EC 6.3.4.4). Catalysed by adenylosuccinate synthase: purA (KH172YL63_42190).
* D-Ribose 5-phosphate + D-Glyceraldehyde 3-phosphate + L-Glutamine => Pyridoxal phosphate. D-Ribose 5-phosphate + D-Glyceraldehyde 3-phosphate + L-Glutamine <=> Pyridoxal phosphate + L-Glutamate + 3 H2O + Orthophosphate (R10089, EC 4.3.3.6). Catalysed by pyridoxal 5'-phosphate synthase pdxS subunit: pdxS (KH172YL63_00130).
* Enzyme N6-(dihydrolipoyl)lysine <=> Enzyme N6-(lipoyl)lysine. Enzyme N6-(dihydrolipoyl)lysine + NAD+ <=> Enzyme N6-(lipoyl)lysine + NADH + H+ (R07618, EC 1.8.1.4). Catalysed by dihydrolipoyl dehydrogenase: pdhD (KH172YL63_13240), bfmbC (KH172YL63_28000).
* L-Methionine => S-Adenosyl-L-methionine. Orthophosphate + Diphosphate + S-Adenosyl-L-methionine <=> ATP + L-Methionine + H2O (R00177, EC 2.5.1.6). Catalysed by S-adenosylmethionine synthetase: metK (KH172YL63_34830).

Modules complete in this genome:
* Adenine ribonucleotide biosynthesis, IMP => ADP,ATP (M00049)
